Glycerophospholipid metabolism in an organism or community that the file does not name
Subsystem of iSM517 (mathomics/ecosystem), a genome-scale metabolic model of an organism or community that the file does not name. It holds 57 reactions and 7 genes.
The model file names no subsystems; reactions are grouped by the subsystem or pathway that their identifiers have in BiGG, VMH, KEGG or MetaCyc, so a group may be only a fragment of its pathway.

1. cut_Glycerophosphodiester phosphodiesterase (Glycerophosphoglycerol) (GPDDA4), EC 3.1.4.46
   cut_H2O + cut_Glycerophosphoglycerol → cut_Glycerol 3-phosphate + cut_Glycerol + cut_H+  (cytosol)
   Genes: B471_RS24705

2. cut_Phosphatidylglycerol synthase (n-C14:0) (PGSA140)
   cut_CDP-1,2-ditetradecanoylglycerol + cut_Glycerol 3-phosphate → cut_Phosphatidylglycerophosphate (ditetradecanoyl, n-C14:0) + cut_CMP + cut_H+  (cytosol)
   Genes: B471_RS0110395

3. cut_Phosphatidylglycerol synthase (n-C14:1) (PGSA141)
   cut_CDP-1,2-ditetradec-7-enoylglycerol + cut_Glycerol 3-phosphate ⇌ cut_Phosphatidylglycerophosphate (ditetradec-7-enoyl, n-C14:1) + cut_CMP + cut_H+  (cytosol)
   Genes: B471_RS0110395

4. cut_Acyl-(acyl carrier protein):phosphate acyltransferase (C18:0) (ACPPAT180)
   cut_Phosphate + cut_Octadecanoyl-ACP (n-C18:0ACP) + cut_H+ → cut_Octadecanoyl-phosphate (n-C18:0) + cut_Acyl carrier protein  (cytosol)
   Genes: B471_RS0109625 and B471_RS0109645

5. cut_Acyl-phosphate:glycerol-3-phosphate acyltransferase (C18:0) (APG3PAT180)
   cut_Octadecanoyl-phosphate (n-C18:0) + cut_Glycerol 3-phosphate → cut_Phosphate + cut_1-octadecanoyl-sn-glycerol 3-phosphate + cut_H+  (cytosol)
   Genes: B471_RS0105310

6. cut_1-octadecanoyl-sn-glycerol 3-phosphate O-acyltransferase (n-C18:0) (AGPAT180), EC 2.3.1.51
   cut_Octadecanoyl-ACP (n-C18:0ACP) + cut_1-octadecanoyl-sn-glycerol 3-phosphate → cut_1,2-dioctadecanoyl-sn-glycerol 3-phosphate + cut_Acyl carrier protein  (cytosol)
   Genes: B471_RS0101020

7. cut_CDP-diacylglycerol synthetase (n-C18:0) (DASYN180), EC 2.7.7.41
   cut_1,2-dioctadecanoyl-sn-glycerol 3-phosphate + cut_CTP + cut_H+ → cut_CDP-1,2-dioctadecanoylglycerol + cut_Diphosphate  (cytosol)
   Genes: B471_RS0100745

8. cut_Phosphatidylserine syntase (n-C18:0) (PSSA180), EC 2.7.8.8
   cut_L-Serine + cut_CDP-1,2-dioctadecanoylglycerol → cut_CMP + cut_Phosphatidylserine (dioctadecanoyl, n-C18:0) + cut_H+  (cytosol)

9. cut_Acyl-(acyl carrier protein):phosphate acyltransferase (C18:1) (ACPPAT181)
   cut_Phosphate + cut_Cis-octadec-11-enoyl-[acyl-carrier protein] (n-C18:1) + cut_H+ → cut_Acyl carrier protein + cut_Octadecanoyl-phosphate (n-C18:1)  (cytosol)
   Genes: B471_RS0109625 and B471_RS0109645

10. cut_Acyl-phosphate:glycerol-3-phosphate acyltransferase (C18:1) (APG3PAT181)
   cut_Glycerol 3-phosphate + cut_Octadecanoyl-phosphate (n-C18:1) → cut_Phosphate + cut_1-octadec-11-enoyl-sn-glycerol 3-phosphate + cut_H+  (cytosol)
   Genes: B471_RS0105310

11. cut_1-octadec-7-enoyl-sn-glycerol 3-phosphate O-acyltransferase (n-C18:1) (AGPAT181), EC 2.3.1.51
   cut_Cis-octadec-11-enoyl-[acyl-carrier protein] (n-C18:1) + cut_1-octadec-11-enoyl-sn-glycerol 3-phosphate → cut_1,2-dioctadec-11-enoyl-sn-glycerol 3-phosphate + cut_Acyl carrier protein  (cytosol)
   Genes: B471_RS0101020

12. cut_CDP-diacylglycerol synthetase (n-C18:1) (DASYN181), EC 2.7.7.41
   cut_1,2-dioctadec-11-enoyl-sn-glycerol 3-phosphate + cut_CTP + cut_H+ → cut_Diphosphate + cut_CDP-1,2-dioctadec-11-enoylglycerol  (cytosol)
   Genes: B471_RS0100745

13. cut_Phosphatidylserine syntase (n-C18:1) (PSSA181), EC 2.7.8.8
   cut_L-Serine + cut_CDP-1,2-dioctadec-11-enoylglycerol → cut_Phosphatidylserine (dioctadec-11-enoyl, n-C18:1) + cut_CMP + cut_H+  (cytosol)

14. cut_Phosphatidylserine decarboxylase (n-C14:0) (PSD140)
   cut_Phosphatidylserine (ditetradecanoyl, n-C14:0) + cut_H+ → cut_Phosphatidylethanolamine (ditetradecanoyl, n-C14:0) + cut_CO2  (cytosol)

15. cut_CDP-diacylglycerol synthetase (n-C14:1) (DASYN141), EC 2.7.7.41
   cut_1,2-ditetradec-7-enoyl-sn-glycerol 3-phosphate + cut_CTP + cut_H+ → cut_CDP-1,2-ditetradec-7-enoylglycerol + cut_Diphosphate  (cytosol)
   Genes: B471_RS0100745

16. cut_Phosphatidylserine syntase (n-C14:1) (PSSA141)
   cut_L-Serine + cut_CDP-1,2-ditetradec-7-enoylglycerol → cut_Phosphatidylserine (ditetradec-7-enoyl, n-C14:1) + cut_CMP + cut_H+  (cytosol)

17. cut_CDP-diacylglycerol synthetase (n-C14:0) (DASYN140), EC 2.7.7.41
   cut_1,2-ditetradecanoyl-sn-glycerol 3-phosphate + cut_CTP + cut_H+ → cut_CDP-1,2-ditetradecanoylglycerol + cut_Diphosphate  (cytosol)
   Genes: B471_RS0100745

18. cut_Phosphatidylserine syntase (n-C14:0) (PSSA140)
   cut_L-Serine + cut_CDP-1,2-ditetradecanoylglycerol → cut_Phosphatidylserine (ditetradecanoyl, n-C14:0) + cut_CMP + cut_H+  (cytosol)

19. cut_CDP-diacylglycerol synthetase (n-C16:1) (DASYN161), EC 2.7.7.41
   cut_1,2-dihexadec-9-enoyl-sn-glycerol 3-phosphate + cut_CTP + cut_H+ → cut_Diphosphate + cut_CDP-1,2-dihexadec-9-enoylglycerol  (cytosol)
   Genes: B471_RS0100745

20. cut_Phosphatidylserine syntase (n-C16:1) (PSSA161), EC 2.7.8.8
   cut_L-Serine + cut_CDP-1,2-dihexadec-9-enoylglycerol → cut_Phosphatidylserine (dihexadec-9-enoyl, n-C16:1) + cut_CMP + cut_H+  (cytosol)

21. cut_CDP-diacylglycerol synthetase (n-C16:0) (DASYN160), EC 2.7.7.41
   cut_1,2-dihexadecanoyl-sn-glycerol 3-phosphate + cut_CTP + cut_H+ → cut_Diphosphate + cut_CDP-1,2-dihexadecanoylglycerol  (cytosol)
   Genes: B471_RS0100745

22. cut_Phosphatidylserine syntase (n-C16:0) (PSSA160), EC 2.7.8.8
   cut_L-Serine + cut_CDP-1,2-dihexadecanoylglycerol → cut_Phosphatidylserine (dihexadecanoyl, n-C16:0) + cut_CMP + cut_H+  (cytosol)

23. cut_CDP-diacylglycerol synthetase (n-C12:0) (DASYN120), EC 2.7.7.41
   cut_CTP + cut_1,2-didodecanoyl-sn-glycerol 3-phosphate + cut_H+ → cut_Diphosphate + cut_CDP-1,2-didodecanoylglycerol  (cytosol)
   Genes: B471_RS0100745

24. cut_Phosphatidylserine syntase (n-C12:0) (PSSA120), EC 2.7.8.8
   cut_L-Serine + cut_CDP-1,2-didodecanoylglycerol → cut_Phosphatidylserine (didodecanoyl, n-C12:0) + cut_CMP + 2 cut_H+  (cytosol)

25. cut_Phosphatidylserine decarboxylase (n-C14:1) (PSD141)
   cut_Phosphatidylserine (ditetradec-7-enoyl, n-C14:1) + cut_H+ → cut_Phosphatidylethanolamine (ditetradec-7-enoyl, n-C14:1) + cut_CO2  (cytosol)

26. cut_Acyl-(acyl carrier protein):phosphate acyltransferase (C14:1) (ACPPAT141)
   cut_Phosphate + cut_Cis-tetradec-7-enoyl-[acyl-carrier protein] (n-C14:1) + cut_H+ → cut_Tetradecanoyl-phosphate (n-C14:1) + cut_Acyl carrier protein  (cytosol)
   Genes: B471_RS0109625 and B471_RS0109645

27. cut_Acyl-phosphate:glycerol-3-phosphate acyltransferase (C14:1) (APG3PAT141)
   cut_Tetradecanoyl-phosphate (n-C14:1) + cut_Glycerol 3-phosphate → cut_1-tetradec-7-enoyl-sn-glycerol 3-phosphate + cut_Phosphate + cut_H+  (cytosol)
   Genes: B471_RS0105310

28. cut_Phosphatidylserine decarboxylase (n-C16:1) (PSD161), EC 4.1.1.65
   cut_Phosphatidylserine (dihexadec-9-enoyl, n-C16:1) + cut_H+ → cut_Phosphatidylethanolamine (dihexadec-9enoyl, n-C16:1) + cut_CO2  (cytosol)

29. cut_Phosphatidylserine decarboxylase (n-C16:0) (PSD160), EC 4.1.1.65
   cut_Phosphatidylserine (dihexadecanoyl, n-C16:0) + cut_H+ → cut_Phosphatidylethanolamine (dihexadecanoyl, n-C16:0) + cut_CO2  (cytosol)

30. cut_Phosphatidylserine decarboxylase (n-C12:0) (PSD120), EC 4.1.1.65
   cut_Phosphatidylserine (didodecanoyl, n-C12:0) + 2 cut_H+ → cut_Phosphatidylethanolamine (didodecanoyl, n-C12:0) + cut_CO2  (cytosol)

31. cut_Acyl-(acyl carrier protein):phosphate acyltransferase (C12:0) (ACPPAT120)
   cut_Dodecanoyl-ACP (n-C12:0ACP) + cut_Phosphate + cut_H+ → cut_Acyl carrier protein + cut_Dodecanoly-phosphate (n-C12:0)  (cytosol)
   Genes: B471_RS0109625 and B471_RS0109645

32. cut_Acyl-phosphate:glycerol-3-phosphate acyltransferase (C12:0) (APG3PAT120)
   cut_Glycerol 3-phosphate + cut_Dodecanoly-phosphate (n-C12:0) → cut_Phosphate + cut_1-dodecanoyl-sn-glycerol 3-phosphate + cut_H+  (cytosol)
   Genes: B471_RS0105310

33. cut_1-tetradecanoyl-sn-glycerol 3-phosphate O-acyltransferase (n-C12:0) (AGPAT120), EC 2.3.1.51
   cut_Dodecanoyl-ACP (n-C12:0ACP) + cut_1-dodecanoyl-sn-glycerol 3-phosphate → cut_Acyl carrier protein + cut_1,2-didodecanoyl-sn-glycerol 3-phosphate  (cytosol)
   Genes: B471_RS0101020

34. cut_Phosphatidylserine decarboxylase (n-C18:1) (PSD181), EC 4.1.1.65
   cut_Phosphatidylserine (dioctadec-11-enoyl, n-C18:1) + cut_H+ → cut_CO2 + cut_Phosphatidylethanolamine (dioctadec-11-enoyl, n-C18:1)  (cytosol)

35. cut_Phosphatidylserine decarboxylase (n-C18:0) (PSD180), EC 4.1.1.65
   cut_Phosphatidylserine (dioctadecanoyl, n-C18:0) + cut_H+ → cut_Phosphatidylethanolamine (dioctadecanoyl, n-C18:0) + cut_CO2  (cytosol)

36. cut_Acyl-(acyl carrier protein):phosphate acyltransferase (C14:0) (ACPPAT140)
   cut_Phosphate + cut_Myristoyl-ACP (n-C14:0ACP) + cut_H+ → cut_Tetradecanoyl-phosphate (n-C14:0) + cut_Acyl carrier protein  (cytosol)
   Genes: B471_RS0109625 and B471_RS0109645

37. cut_Acyl-phosphate:glycerol-3-phosphate acyltransferase (C14:0) (APG3PAT140)
   cut_Tetradecanoyl-phosphate (n-C14:0) + cut_Glycerol 3-phosphate → cut_1-tetradecanoyl-sn-glycerol 3-phosphate + cut_Phosphate + cut_H+  (cytosol)
   Genes: B471_RS0105310

38. cut_1-tetradecanoyl-sn-glycerol 3-phosphate O-acyltransferase (n-C14:0) (AGPAT140), EC 2.3.1.51
   cut_1-tetradecanoyl-sn-glycerol 3-phosphate + cut_Myristoyl-ACP (n-C14:0ACP) → cut_1,2-ditetradecanoyl-sn-glycerol 3-phosphate + cut_Acyl carrier protein  (cytosol)
   Genes: B471_RS0101020

39. cut_Acyl-(acyl carrier protein):phosphate acyltransferase (C16:0) (ACPPAT160)
   cut_Phosphate + cut_Palmitoyl-ACP (n-C16:0ACP) + cut_H+ → cut_Hexadecanoyl-phosphate (n-C16:0) + cut_Acyl carrier protein  (cytosol)
   Genes: B471_RS0109625 and B471_RS0109645

40. cut_Acyl-phosphate:glycerol-3-phosphate acyltransferase (C16:0) (APG3PAT160)
   cut_Hexadecanoyl-phosphate (n-C16:0) + cut_Glycerol 3-phosphate → cut_Phosphate + cut_1-hexadecanoyl-sn-glycerol 3-phosphate + cut_H+  (cytosol)
   Genes: B471_RS0105310

41. cut_1-hexadecanoyl-sn-glycerol 3-phosphate O-acyltransferase (n-C16:0) (AGPAT160), EC 2.3.1.51
   cut_Palmitoyl-ACP (n-C16:0ACP) + cut_1-hexadecanoyl-sn-glycerol 3-phosphate → cut_1,2-dihexadecanoyl-sn-glycerol 3-phosphate + cut_Acyl carrier protein  (cytosol)
   Genes: B471_RS0101020

42. cut_Acyl-(acyl carrier protein):phosphate acyltransferase (C16:1) (ACPPAT161)
   cut_Phosphate + cut_Cis-hexadec-9-enoyl-[acyl-carrier protein] (n-C16:1) + cut_H+ → cut_Hexadecanoyl-phosphate (n-C16:1) + cut_Acyl carrier protein  (cytosol)
   Genes: B471_RS0109625 and B471_RS0109645

43. cut_Acyl-phosphate:glycerol-3-phosphate acyltransferase (C16:1) (APG3PAT161)
   cut_Hexadecanoyl-phosphate (n-C16:1) + cut_Glycerol 3-phosphate → cut_Phosphate + cut_1-hexadec-9-enoyl-sn-glycerol 3-phosphate + cut_H+  (cytosol)
   Genes: B471_RS0105310

44. cut_1-hexadec-7-enoyl-sn-glycerol 3-phosphate O-acyltransferase (n-C16:1) (AGPAT161), EC 2.3.1.51
   cut_1-hexadec-9-enoyl-sn-glycerol 3-phosphate + cut_Cis-hexadec-9-enoyl-[acyl-carrier protein] (n-C16:1) → cut_1,2-dihexadec-9-enoyl-sn-glycerol 3-phosphate + cut_Acyl carrier protein  (cytosol)
   Genes: B471_RS0101020

45. cut_Phosphatidylglycerol synthase (n-C12:0) (PGSA120), EC 2.7.8.5
   cut_Glycerol 3-phosphate + cut_CDP-1,2-didodecanoylglycerol → cut_Phosphatidylglycerophosphate (didodecanoyl, n-C12:0) + cut_CMP + cut_H+  (cytosol)
   Genes: B471_RS0110395

46. cut_Phosphatidylglycerol phosphate phosphatase (n-C14:0) (PGPP120), EC 3.1.3.27
   cut_H2O + cut_Phosphatidylglycerophosphate (didodecanoyl, n-C12:0) → cut_Phosphate + cut_Phosphatidylglycerol (didodecanoyl, n-C12:0)  (cytosol)

47. cut_Phosphatidylglycerol synthase (n-C16:0) (PGSA160), EC 2.7.8.5
   cut_CDP-1,2-dihexadecanoylglycerol + cut_Glycerol 3-phosphate → cut_Phosphatidylglycerophosphate (dihexadecanoyl, n-C16:0) + cut_CMP + cut_H+  (cytosol)
   Genes: B471_RS0110395

48. cut_Phosphatidylglycerol phosphate phosphatase (n-C16:0) (PGPP160), EC 3.1.3.27
   cut_H2O + cut_Phosphatidylglycerophosphate (dihexadecanoyl, n-C16:0) → cut_Phosphate + cut_Phosphatidylglycerol (dihexadecanoyl, n-C16:0)  (cytosol)

49. cut_Phosphatidylglycerol synthase (n-C16:1) (PGSA161), EC 2.7.8.5
   cut_Glycerol 3-phosphate + cut_CDP-1,2-dihexadec-9-enoylglycerol → cut_CMP + cut_Phosphatidylglycerophosphate (dihexadec-9-enoyl, n-C16:1) + cut_H+  (cytosol)
   Genes: B471_RS0110395

50. cut_Phosphatidylglycerol phosphate phosphatase (n-C16:1) (PGPP161), EC 3.1.3.27
   cut_H2O + cut_Phosphatidylglycerophosphate (dihexadec-9-enoyl, n-C16:1) → cut_Phosphate + cut_Phosphatidylglycerol (dihexadec-9-enoyl, n-C16:1)  (cytosol)

51. cut_Phosphatidylglycerol synthase (n-C18:1) (PGSA181), EC 2.7.8.5
   cut_Glycerol 3-phosphate + cut_CDP-1,2-dioctadec-11-enoylglycerol → cut_CMP + cut_Phosphatidylglycerophosphate (dioctadec-11-enoyl, n-C18:1) + cut_H+  (cytosol)
   Genes: B471_RS0110395

52. cut_Phosphatidylglycerol phosphate phosphatase (n-C18:1) (PGPP181), EC 3.1.3.27
   cut_H2O + cut_Phosphatidylglycerophosphate (dioctadec-11-enoyl, n-C18:1) → cut_Phosphate + cut_Phosphatidylglycerol (dioctadec-11-enoyl, n-C18:1)  (cytosol)

53. cut_Phosphatidylglycerol synthase (n-C18:0) (PGSA180), EC 2.7.8.5
   cut_CDP-1,2-dioctadecanoylglycerol + cut_Glycerol 3-phosphate → cut_Phosphatidylglycerophosphate (dioctadecanoyl, n-C18:0) + cut_CMP + cut_H+  (cytosol)
   Genes: B471_RS0110395

54. cut_Phosphatidylglycerol phosphate phosphatase (n-C18:0) (PGPP180), EC 3.1.3.27
   cut_H2O + cut_Phosphatidylglycerophosphate (dioctadecanoyl, n-C18:0) → cut_Phosphate + cut_Phosphatidylglycerol (dioctadecanoyl, n-C18:0)  (cytosol)

55. cut_Phosphatidylglycerol phosphate phosphatase (n-C14:0) (PGPP140)
   cut_H2O + cut_Phosphatidylglycerophosphate (ditetradecanoyl, n-C14:0) → cut_Phosphatidylglycerol (ditetradecanoyl, n-C14:0) + cut_Phosphate  (cytosol)

56. cut_Glycerophosphodiester phosphodiesterase (Glycerophosphoethanolamine) (GPDDA2), EC 3.1.4.2, 3.1.4.46
   cut_H2O + cut_Sn-Glycero-3-phosphoethanolamine → cut_Ethanolamine + cut_Glycerol 3-phosphate + cut_H+  (cytosol)
   Genes: B471_RS24705

57. cut_Glycerophosphodiester phosphodiesterase (Glycerophosphocholine) (GPDDA1), EC 3.1.4.2, 3.1.4.46
   cut_H2O + cut_Sn-Glycero-3-phosphocholine → cut_Choline + cut_Glycerol 3-phosphate + cut_H+  (cytosol)
   Genes: B471_RS24705